SRR9222312.asm1 (Gibbons-Lab/2021_microbiome_course_data): Glycolysis / Gluconeogenesis
Organism: an organism or community that the file does not name
29 reactions and 46 genes.
The model file names no subsystems; reactions are grouped by the subsystem or pathway that their identifiers have in BiGG, VMH, KEGG or MetaCyc, so a group may be only a fragment of its pathway.

- H2O + Salicin 6-phosphate <=> 2-(Hydroxymethyl)phenol + D-Glucose 6-phosphate in the cytosol. 6-phospho-beta-glucosidase (EC 3.2.1.86), encoded by k141_20_176. MetaNetX MNXR95104.
- D-Glucose 6-phosphate + H2O => D-Glucose + Phosphate in the cytosol. Glucose-6-phosphate phosphatase (EC 3.1.3.58, 3.1.3.9), encoded by k141_13_24 or k141_21_123 or k141_26_49. Rhea 16689, 16690; KEGG R00303; MetaNetX MNXR99912.
- Alpha D-glucose <=> D-Glucose in the cytosol. GalMr_2, no gene assigned.
- ATP + D-Glucose => ADP + D-Glucose 6-phosphate + H+ in the cytosol. Hexokinase (D-glucose:ATP) (EC 2.7.1.1, 2.7.1.2), encoded by k141_20_305 or k141_20_66 or k141_21_123 or k141_27_110. Rhea 17825, 17826; KEGG R00299; MetaNetX MNXR100612.
- D-Glucose 6-phosphate <=> D-Fructose 6-phosphate in the cytosol. Glucose-6-phosphate isomerase (EC 5.3.1.9), encoded by k141_25_165. MetaNetX MNXR102535.
- Beta D glucose 6 phosphate <=> D-Fructose 6-phosphate in the cytosol. Glucose 6 phosphate isomerase (EC 5.3.1.9), encoded by k141_25_165. KEGG R03321; MetaNetX MNXR99910.
- ATP + D-Fructose 6-phosphate => ADP + D-Fructose 1,6-bisphosphate + H+ in the cytosol. Phosphofructokinase (EC 2.7.1.11), encoded by k141_27_3. Rhea 16109, 16110; MetaNetX MNXR102507.
- D-Fructose 1,6-bisphosphate <=> Dihydroxyacetone phosphate + Glyceraldehyde 3-phosphate in the cytosol. Fructose-bisphosphate aldolase (EC 4.1.2.13), encoded by k141_28_87. Rhea 14729, 14730; KEGG R01068; MetaNetX MNXR99459.
- Dihydroxyacetone phosphate <=> Glyceraldehyde 3-phosphate in the cytosol. Triose-phosphate isomerase (EC 5.3.1.1), encoded by k141_20_20 or k141_27_390. Rhea 18585, 18586; KEGG R01015; MetaNetX MNXR104918.
- Glyceraldehyde 3-phosphate + NAD+ + Phosphate <=> 3-Phospho-D-glyceroyl phosphate + H+ + NADH in the cytosol. Glyceraldehyde-3-phosphate dehydrogenase (EC 1.2.1.12, 1.2.1.59), encoded by k141_20_18. Rhea 10300, 10301; KEGG R01061; MetaNetX MNXR100040.
- 3-Phospho-D-glyceroyl phosphate + H+ + NADPH => Glyceraldehyde 3-phosphate + NADP+ + Phosphate in the cytosol. Glyceraldehyde-3-phosphate dehydrogenase (NAD(P)+) (phosphorylating) (EC 1.2.1.13, 1.2.1.59), encoded by k141_20_18 or k141_27_88. Rhea 10296, 10297; KEGG R01063; MetaNetX MNXR100041.
- Glyceraldehyde 3-phosphate + H2O + NADP+ => 3-Phospho-D-glycerate + 2 H+ + NADPH in the cytosol. GD3P2, encoded by k141_27_88.
- 3-Phospho-D-glycerate + ATP <=> 3-Phospho-D-glyceroyl phosphate + ADP in the cytosol. Phosphoglycerate kinase (EC 2.7.2.3), encoded by k141_20_20. Rhea 14801, 14802; KEGG R01512; MetaNetX MNXR102538.
- D-Glycerate 2-phosphate <=> 3-Phospho-D-glycerate in the cytosol. Phosphoglycerate mutase (EC 5.4.2.1, 5.4.2.11, 5.4.2.12), encoded by k141_11_11 or k141_13_22 or k141_13_23 or k141_27_12 or k141_27_139 or k141_27_9. Rhea 15901, 15902; KEGG R01518; MetaNetX MNXR102547.
- D-Fructose 1,6-bisphosphate + H2O => D-Fructose 6-phosphate + Phosphate in the cytosol. Fructose-bisphosphatase (EC 3.1.3.11), encoded by k141_21_202 or k141_23_9. Rhea 11064, 11065; MetaNetX MNXR99465.
- Alpha-D-glucose 6 phosphate <=> D-Fructose 6-phosphate in the cytosol. Glucose-6-phosphateisomerase,glycosome, encoded by k141_25_165.
- Ethanol + NADP+ <=> Acetaldehyde + H+ + NADPH in the cytosol. Alcohol dehydrogenase (ethanol, NADP) (EC 1.1.1.1, 1.1.1.184, 1.1.1.2, 1.1.1.21, 1.1.1.71), encoded by k141_18_102 or k141_21_154 or k141_21_162. KEGG R00746; MetaNetX MNXR95726.
- D-Glycerate 2-phosphate <=> H2O + Phosphoenolpyruvate in the cytosol. Enolase (EC 4.2.1.11), encoded by k141_27_250. Rhea 10164, 10165; KEGG R00658; MetaNetX MNXR97932.
- ADP + H+ + Phosphoenolpyruvate => ATP + Pyruvate in the cytosol. Pyruvate kinase (EC 2.7.1.40), encoded by k141_27_2 or k141_27_491. Rhea 18157, 18158; KEGG R00200; MetaNetX MNXR103371.
- L-Lactate + NAD+ <=> H+ + NADH + Pyruvate in the cytosol. L-lactate dehydrogenase (EC 1.1.1.27), encoded by k141_21_24. Rhea 23444, 23445; KEGG R00703; MetaNetX MNXR101040.
- CoA + NAD+ + Pyruvate => Acetyl-CoA + CO2 + NADH in the cytosol. Pyruvate dehydrogenase (EC 1.2.1.51, 1.2.4.1, 1.8.1.4, 2.3.1.12), encoded by k141_27_183 or (k141_13_3 and k141_27_183) or (k141_13_5 and k141_27_185) or (k141_27_184 and k141_27_186) or (k141_13_3 and k141_13_5 and k141_13_6) or (k141_13_3 and k141_13_4 and k141_13_5 and k141_27_185) or (k141_13_3 and k141_27_183 and k141_27_184 and k141_27_185) or (k141_13_4 and k141_13_5 and k141_27_185 and k141_27_327) or (k141_27_183 and k141_27_184 and k141_27_185 and k141_27_186). Rhea 28042, 28043; KEGG R00209; MetaNetX MNXR102425.
- ATP + H2O + Pyruvate => AMP + 2 H+ + Phosphoenolpyruvate + Phosphate in the cytosol. Phosphoenolpyruvate synthase (EC 2.7.9.2), encoded by k141_27_89. Rhea 11364, 11365; KEGG R00199; MetaNetX MNXR103140.
- D-Glucose 1-phosphate + H2O => D-Glucose + Phosphate in the cytosol. Glucose-1-phosphatase (EC 3.1.3.10), encoded by k141_23_9. Rhea 19933, 19934; KEGG R00304; MetaNetX MNXR99844.
- Dihydrolipolprotein H2S2X + NAD+ => H+ + Lipoylprotein S2X + NADH in the cytosol. Glycine-cleavage complex (EC 1.8.1.4), encoded by k141_13_3 or k141_27_327. KEGG R03815; MetaNetX MNXR100069.
- ATP + D-Glucose 1-phosphate + H+ => ADPglucose + Diphosphate in the cytosol. Glucose-1-phosphate adenylyltransferase (EC 2.7.7.27), encoded by k141_26_28 or k141_26_29 or k141_28_30 or (k141_26_28 and k141_26_29). Rhea 12120, 12121; KEGG R00948; MetaNetX MNXR100243.
- ATP + Alpha D-glucose => ADP + Alpha-D-glucose 6 phosphate + H+ in the cytosol. Glucokinase/hexokinase (glc-A), encoded by k141_20_305 or k141_27_110.
- D-Glucose 1-phosphate <=> Alpha-D-glucose 6 phosphate in the cytosol. Phosphoglucomutase (EC 5.4.2.2, 5.4.2.5), encoded by k141_21_62. Rhea 23536, 23537; KEGG R00959; MetaNetX MNXR102528.
- Glycogen C6H10O5 => Branching glycogen in the cytosol. 1,4-alpha-glucan branching enzyme (glycogen -> bglycogen) (EC 2.4.1.18), encoded by k141_26_30. MetaNetX MNXR100155.
- Branching glycogen => Glycogen C6H10O5 in the cytosol. Glycogen debranching enzyme (bglycogen -> glycogen) (EC 2.4.1.18), encoded by k141_21_226 or k141_26_31. MetaNetX MNXR100155.